Pathway: Lysine biosynthesis - Sinorhizobium meliloti Rm41
KEGG pathway smi00300
Organism: Sinorhizobium meliloti Rm41 (Prokaryotes > Bacteria > Alphaproteobacteria > Sinorhizobium)
The steps and any description are KEGG's general ones. This genome's genes are matched to them by orthology.
Class: Metabolism > Amino acid metabolism

Lysine biosynthesis, succinyl-DAP pathway, aspartate => lysine (module M00016, complete in this genome)
1. L-Aspartate => 4-Phospho-L-aspartate. ATP + L-Aspartate <=> ADP + 4-Phospho-L-aspartate (R00480, EC 2.7.2.4). Catalysed by aspartate kinase: lysC (BN406_02471).
2. 4-Phospho-L-aspartate => L-Aspartate 4-semialdehyde. L-Aspartate 4-semialdehyde + Orthophosphate + NADP+ <=> 4-Phospho-L-aspartate + NADPH + H+ (R02291, EC 1.2.1.11). Catalysed by aspartate-semialdehyde dehydrogenase: asd (BN406_03111).
3. L-Aspartate 4-semialdehyde => (2S,4S)-4-Hydroxy-2,3,4,5-tetrahydrodipicolinate. L-Aspartate 4-semialdehyde + Pyruvate <=> (2S,4S)-4-Hydroxy-2,3,4,5-tetrahydrodipicolinate + H2O (R10147, EC 4.3.3.7). Catalysed by 4-hydroxy-tetrahydrodipicolinate synthase: dapA (BN406_00794), BN406_03767, BN406_03851, BN406_04169, BN406_05359, dapA2 (BN406_06518).
4. (2S,4S)-4-Hydroxy-2,3,4,5-tetrahydrodipicolinate => 2,3,4,5-Tetrahydrodipicolinate. 2,3,4,5-Tetrahydrodipicolinate + NAD+ + H2O <=> (2S,4S)-4-Hydroxy-2,3,4,5-tetrahydrodipicolinate + NADH + H+ (R04198, EC 1.17.1.8). Catalysed by 4-hydroxy-tetrahydrodipicolinate reductase: dapB (BN406_03294). Alternatively: 2,3,4,5-Tetrahydrodipicolinate + NADP+ + H2O <=> (2S,4S)-4-Hydroxy-2,3,4,5-tetrahydrodipicolinate + NADPH + H+ (R04199, EC 1.17.1.8). Catalysed by 4-hydroxy-tetrahydrodipicolinate reductase: dapB.
5. 2,3,4,5-Tetrahydrodipicolinate => N-Succinyl-2-L-amino-6-oxoheptanedioate. Succinyl-CoA + 2,3,4,5-Tetrahydrodipicolinate + H2O <=> CoA + N-Succinyl-2-L-amino-6-oxoheptanedioate (R04365, EC 2.3.1.117). Catalysed by 2,3,4,5-tetrahydropyridine-2,6-dicarboxylate N-succinyltransferase: dapD (BN406_00064).
6. N-Succinyl-2-L-amino-6-oxoheptanedioate <=> N-Succinyl-LL-2,6-diaminoheptanedioate. N-Succinyl-LL-2,6-diaminoheptanedioate + 2-Oxoglutarate <=> N-Succinyl-2-L-amino-6-oxoheptanedioate + L-Glutamate (R04475, EC 2.6.1.17). Catalysed by acetylornithine/N-succinyldiaminopimelate aminotransferase: argD (BN406_00150).
7. N-Succinyl-LL-2,6-diaminoheptanedioate => LL-2,6-Diaminoheptanedioate. N-Succinyl-LL-2,6-diaminoheptanedioate + H2O <=> Succinate + LL-2,6-Diaminoheptanedioate (R02734, EC 3.5.1.18). Catalysed by succinyl-diaminopimelate desuccinylase: dapE (BN406_00056).
8. LL-2,6-Diaminoheptanedioate <=> meso-2,6-Diaminoheptanedioate (R02735, EC 5.1.1.7). Catalysed by diaminopimelate epimerase: dapF (BN406_03040).
9. meso-2,6-Diaminoheptanedioate => L-Lysine. meso-2,6-Diaminoheptanedioate <=> L-Lysine + CO2 (R00451, EC 4.1.1.20). Catalysed by diaminopimelate decarboxylase: lysA (BN406_02507), BN406_06110.

Further reactions
  meso-2,6-Diaminoheptanedioate => UDP-N-acetylmuramoyl-L-alanyl-gamma-D-glutamyl-meso-2,6-diaminopimelate. ATP + UDP-N-acetylmuramoyl-L-alanyl-D-glutamate + meso-2,6-Diaminoheptanedioate <=> ADP + Orthophosphate + UDP-N-acetylmuramoyl-L-alanyl-gamma-D-glutamyl-meso-2,6-diaminopimelate (R02788, EC 6.3.2.13). Catalysed by UDP-N-acetylmuramoyl-L-alanyl-D-glutamate--2,6-diaminopimelate ligase: murE (BN406_02004).
  UDP-N-acetylmuramoyl-L-alanyl-gamma-D-glutamyl-meso-2,6-diaminopimelate => UDP-N-acetylmuramoyl-L-alanyl-D-glutamyl-6-carboxy-L-lysyl-D-alanyl-D-alanine. ATP + UDP-N-acetylmuramoyl-L-alanyl-gamma-D-glutamyl-meso-2,6-diaminopimelate + D-Alanyl-D-alanine <=> ADP + Orthophosphate + UDP-N-acetylmuramoyl-L-alanyl-D-glutamyl-6-carboxy-L-lysyl-D-alanyl-D-alanine (R04617, EC 6.3.2.10). Catalysed by UDP-N-acetylmuramoyl-tripeptide--D-alanyl-D-alanine ligase: BN406_02003.
  L-Homoserine <=> L-Aspartate 4-semialdehyde. L-Homoserine + NAD+ <=> L-Aspartate 4-semialdehyde + NADH + H+ (R01773, EC 1.1.1.3). Catalysed by homoserine dehydrogenase: BN406_01464.
  L-Homoserine <=> L-Aspartate 4-semialdehyde. L-Homoserine + NADP+ <=> L-Aspartate 4-semialdehyde + NADPH + H+ (R01775, EC 1.1.1.3). Catalysed by homoserine dehydrogenase: BN406_01464.

Modules complete in this genome
  Lysine biosynthesis, succinyl-DAP pathway, aspartate => lysine (M00016)
